One subsystem of Tepidimicrobiaceae_MAG_11__testmultiplegenomes_RAST_fbamodel_SEED_model (TheMEMOLab/SalmonMicrobialGenomeAtlas_SMGA), a genome-scale metabolic model of an organism or community that the file does not name: 8 reactions and 7 genes.
The model file names no subsystems; reactions are grouped by the subsystem or pathway that their identifiers have in BiGG, VMH, KEGG or MetaCyc, so a group may be only a fragment of its pathway.

1. ATP:shikimate 3-phosphotransferase, EC 2.7.1.71
   ATP + Shikimate => ADP + H+ + 3-phosphoshikimate  (cytosol_0)
   Genes: Tepidimicrobiaceae_MAG_11__testmultiplegenomes.RAST.CDS.1671

2. Phosphoenolpyruvate 3 phosphoshikimate 5 O 1 carboxyvinyl transferase, EC 2.5.1.19
   Phosphoenolpyruvate + 3-phosphoshikimate <=> Phosphate + 5-O--1-Carboxyvinyl-3-phosphoshikimate  (cytosol_0)
   Genes: Tepidimicrobiaceae_MAG_11__testmultiplegenomes.RAST.CDS.1656

3. 5 O 1 Carboxyvinyl 3 phosphoshikimate phosphate lyase chorismate forming, EC 4.2.3.5
   5-O--1-Carboxyvinyl-3-phosphoshikimate => Phosphate + Chorismate  (cytosol_0)
   Genes: Tepidimicrobiaceae_MAG_11__testmultiplegenomes.RAST.CDS.1654

4. Prephenate:NAD+ oxidoreductase(decarboxylating), EC 1.3.1.12
   NAD + Prephenate => NADH + CO2 + p-hydroxyphenylpyruvate  (cytosol_0)
   Genes: Tepidimicrobiaceae_MAG_11__testmultiplegenomes.RAST.CDS.1656

5. Shikimate NADP plus 3 oxidoreductase, EC 1.1.1.25, 1.1.1.282
   NADP + Shikimate <=> NADPH + H+ + 3-Dehydroshikimate  (cytosol_0)
   Genes: Tepidimicrobiaceae_MAG_11__testmultiplegenomes.RAST.CDS.1991

6. Phosphoenolpyruvate D erythrose 4 phosphate C 1 carboxyvinyltransferase phosphate hydrolysing 2 carboxy 2 oxoethyl forming, EC 2.5.1.54, 4.1.2.15
   H2O + Phosphoenolpyruvate + D-Erythrose4-phosphate => Phosphate + DAHP  (cytosol_0)
   Genes: Tepidimicrobiaceae_MAG_11__testmultiplegenomes.RAST.CDS.567

7. 2 Dehydro 3 deoxy D arabino heptonate 7 phosphate phosphate lyase cyclyzing, EC 4.2.3.4
   DAHP => Phosphate + 5-Dehydroquinate  (cytosol_0)
   Genes: Tepidimicrobiaceae_MAG_11__testmultiplegenomes.RAST.CDS.1655

8. 3-Dehydroquinate hydro-lyase, EC 4.2.1.10
   5-Dehydroquinate => H2O + 3-Dehydroshikimate  (cytosol_0)
   Genes: Tepidimicrobiaceae_MAG_11__testmultiplegenomes.RAST.CDS.1670

Subsystem: Phenylalanine, tyrosine and tryptophan biosynthesis